# Cardiolipin Biosynthesis CL(i-19:0/10:0(3-OH)/i-19:0/10:0(3-OH)) (SMP0671948)

Organism: Escherichia coli DORA_B_14
Category: Metabolite Pathway / Metabolic
Propagated by homology from SMP0641548

## Description
Phospholipids are membrane components in E. coli. The major phospholipids of E. coli are phosphatidylethanolamine, phosphatidylglycerol, and cardiolipin. All phospholipids contain sn-glycerol-3-phosphate esterified with fatty acids at the sn-1 and sn-2 positions. The reaction starts from a glycerone phosphate (dihydroxyacetone phosphate) produced in glycolysis. The glycerone phosphate is transformed into an sn-glycerol 3-phosphate (glycerol 3 phosphate) by NADPH-driven glycerol-3-phosphate dehydrogenase. sn-Glycerol 3-phosphate is transformed to a 1-acyl-sn-glycerol 3-phosphate (lysophosphatidic acid). This can be achieved by an sn-glycerol-3-phosphate acyltransferase that interacts either with a long-chain acyl-CoA or with an acyl-[acp]. The 1-acyl-sn-glycerol 3-phosphate is transformed into a 1,2-diacyl-sn-glycerol 3-phosphate (phosphatidic acid) through a 1-acylglycerol-3-phosphate O-acyltransferase. This compound is then converted into a CPD-diacylglycerol through a CTP phosphatidate cytididyltransferase. CPD-diacylglycerol can be transformed either into an L-1-phosphatidylserine or an L-1-phosphatidylglycerol-phosphate through a phosphatidylserine synthase or a phosphatidylglycerophosphate synthase, respectively. The L-1-phosphatidylserine transforms into L-1-phosphatidylethanolamine through a phosphatidylserine decarboxylase. On the other hand, L-1-phosphatidylglycerol-phosphate gets transformed into an L-1-phosphatidyl-glycerol through a phosphatidylglycerophosphatase. These 2 products combine to produce a cardiolipin and an ethanolamine. The L-1 phosphatidyl-glycerol can also interact with cardiolipin synthase resulting in a glycerol and a cardiolipin.

## References
PMID 8041620, PMID 9278503, PMID 16738553, PMID 10074094, PMID 6251087, PMID 6997313, PMID 1557036, PMID 2995358, PMID 2002065, PMID 9205837, PMID 3042771, PMID 7610040, PMID 2846511, PMID 8940025, PMID 9097039, PMID 2846510, PMID 8905232